One subsystem of AGORA2 Acinetobacter baumannii OIFC047, a genome-scale metabolic model of Acinetobacter baumannii OIFC047, version 2.01: 10 reactions and 11 genes.

1. glutamate racemase, EC 5.1.1.3
   D-Glutamate ⇌ L-glutamate  (cytosol)
   Genes: 903933.3.1311.peg or 903933.3.3136.peg

2. L-Alanine Transaminase, EC 2.6.1.2
   2-Oxoglutarate + L-alanine ⇌ L-glutamate + Pyruvate  (cytosol)

3. Glutamine Synthetase, EC 6.3.1.2
   ATP + L-glutamate + Ammonium → ADP + L-glutamine + H+ + phosphate  (cytosol)
   Genes: 903933.3.2395_18.peg

4. glutaminase, EC 1.4.1.13, 1.4.7.1, 3.5.1.2, 3.5.1.38, 4.3.3.6, 6.3.4.2, 6.3.5.2, 6.3.5.4, 6.3.5.5
   L-glutamine + H2O → L-glutamate + Ammonium  (cytosol)
   Genes: 903933.3.271.peg

5. glutamate dehydrogenase (NADP), EC 1.4.1.4
   L-glutamate + H2O + NADP+ ⇌ 2-Oxoglutarate + H+ + NADPH + Ammonium  (cytosol)
   Genes: 903933.3.204_8.peg

6. 4-aminobutyrate transaminase, EC 2.6.1.19
   4-Aminobutanoate + 2-Oxoglutarate → L-glutamate + Succinic semialdehyde  (cytosol)
   Genes: ACIN5047_RS20245

7. L-Glutamate:NADP+ oxidoreductase (transaminating), EC 1.4.1.13
   2 L-glutamate + NADP+ ⇌ 2-Oxoglutarate + L-glutamine + H+ + NADPH  (cytosol)
   Genes: ACIN5047_RS18525 and ACIN5047_RS18530

8. glutamate synthase (NADH2), EC 1.4.1.13
   2-Oxoglutarate + L-glutamine + H+ + NADH → 2 L-glutamate + NAD+  (cytosol)
   Genes: 903933.3.2902_1.peg or 903933.3.2903_2.peg

9. 1-pyrroline-5-carboxylate dehydrogenase, EC 1.5.1.12
   1-Pyrroline-5-carboxylate + 2 H2O + NAD+ → L-glutamate + H+ + NADH  (cytosol)
   Genes: ACIN5047_RS12945

10. 1-pyrroline-5-carboxylate dehydrogenase, EC 1.5.1.12
   L-Glutamate 5-semialdehyde + H2O + NAD+ → L-glutamate + 2 H+ + NADH  (cytosol)
   Genes: ACIN5047_RS12945

Genes: ACIN5047_RS20245, 903933.3.2395_18.peg, 903933.3.204_8.peg, 903933.3.271.peg, ACIN5047_RS18525, ACIN5047_RS18530, 903933.3.1311.peg, 903933.3.3136.peg, 903933.3.2902_1.peg, 903933.3.2903_2.peg, ACIN5047_RS12945

Subsystem: Glutamate metabolism